One subsystem of metaCyc (sthiele/pyasp), a genome-scale metabolic model of an organism or community that the file does not name: 5 reactions.
The model file names no subsystems; reactions are grouped by the subsystem or pathway that their identifiers have in BiGG, VMH, KEGG or MetaCyc, so a group may be only a fragment of its pathway.

1. RXN-8192
   beta-carotene: C40H56 + 2 H2O: H2O <-> 4 H+: H + isozeaxanthin: C40H56O2  (CCO-CYTOSOL)

2. RXN-8193
   isozeaxanthin: C40H56O2 <-> 4 H+: H + 3,4,3',4'-tetradehydroisozeaxanthin: C40H52O2  (CCO-CYTOSOL)

3. RXN-8195
   3,4,3',4'-tetradehydro-beta,beta-carotene: C40H52 + 2 H2O: H2O <-> 4 H+: H + 3,4,3',4'-tetradehydroisozeaxanthin: C40H52O2  (CCO-CYTOSOL)

4. RXN-8196
   3,4,3',4'-tetradehydroisozeaxanthin: C40H52O2 <-> canthaxanthin: C40H52O2  (CCO-CYTOSOL)

5. RXN-8194
   beta-carotene: C40H56 <-> 4 H+: H + 3,4,3',4'-tetradehydro-beta,beta-carotene: C40H52  (CCO-CYTOSOL)

Subsystem: canthaxanthin biosynthesis